AGORA 1.03 Enterococcus caccae ATCC BAA-1240: Tyrosine metabolism
Organism: Enterococcus caccae ATCC BAA-1240
4 reactions and 7 genes.

reaction | equation | compartment | EC | gene rule | PMID
34DHOXPEGOX: 3, 4-Dihydroxyphenylethyleneglycol:NAD+ Oxidoreductase | 3,4-Dihydroxymandelaldehyde + H+ + NADH <-> 3,4-Dihydroxyphenylethyleneglycol + NAD+ | cytosol | 1.1.1.1 | g.30368.CDS.603 or g.30368.CDS.372 or g.30368.CDS.1317 or g.30368.CDS.127 | -
PPND: prephenate dehydrogenase | NAD+ + Prephenate -> 3-(4-hydroxyphenyl)pyruvate + CO2 + NADH | cytosol | 1.3.1.12 | 1158612.3.peg.2338 | -
TYRTA: Tyrosine Transaminase | 2-Oxoglutarate + L-tyrosine <-> 3-(4-hydroxyphenyl)pyruvate + L-glutamate(1-) | cytosol | 2.6.1.1, 2.6.1.5, 2.6.1.57 | 1158612.4.peg.1008 | -
PPND2: PrephenateNADP+ oxidoreductase(decarboxylating) | NADP+ + Prephenate -> 3-(4-hydroxyphenyl)pyruvate + CO2 + NADPH | cytosol | 1.3.1.13 | g.30368.CDS.893 | -

Genes: g.30368.CDS.603, g.30368.CDS.372, g.30368.CDS.1317, g.30368.CDS.127, 1158612.3.peg.2338, g.30368.CDS.893, 1158612.4.peg.1008